Metabolic pathways - Rhodoferax koreensis (part 8 of 9)
KEGG pathway rhy01100
Organism: Rhodoferax koreensis (Prokaryotes > Bacteria > Betaproteobacteria > Rhodoferax)
Projected from a reference pathway through KEGG orthologs, so not all of it need apply to this organism.

Further reactions:
* D-Glucarate <=> 5-Dehydro-4-deoxy-D-glucarate. D-Glucarate <=> 5-Dehydro-4-deoxy-D-glucarate + H2O (R02752, EC 4.2.1.40). Catalysed by glucarate dehydratase: RD110_20140.
* 5-Dehydro-4-deoxy-D-glucarate <=> 2,5-Dioxopentanoate. 5-Dehydro-4-deoxy-D-glucarate <=> 2,5-Dioxopentanoate + H2O + CO2 (R02279, EC 4.2.1.41). Catalysed by 5-dehydro-4-deoxyglucarate dehydratase: RD110_11845.
* 2,5-Dioxopentanoate <=> 2-Oxoglutarate. 2,5-Dioxopentanoate + NAD+ + H2O <=> 2-Oxoglutarate + NADH + H+ (R11768, EC 1.2.1.-). Catalysed by alpha-ketoglutaric semialdehyde dehydrogenase: RD110_11850, RD110_12055.
* D-Glucarate <=> 2-Dehydro-3-deoxy-D-glucarate. D-Glucarate <=> 2-Dehydro-3-deoxy-D-glucarate + H2O (R08056, EC 4.2.1.40). Catalysed by glucarate dehydratase: RD110_20140.
* 2-Dehydro-3-deoxy-L-arabinonate <=> 2,5-Dioxopentanoate. 2-Dehydro-3-deoxy-L-arabinonate <=> 2,5-Dioxopentanoate + H2O (R02278, EC 4.2.1.43). Catalysed by 2-keto-3-deoxy-L-arabinonate dehydratase: RD110_12005.
* L-Arabinonate <=> 2-Dehydro-3-deoxy-L-arabinonate. L-Arabinonate <=> 2-Dehydro-3-deoxy-L-arabinonate + H2O (R02522, EC 4.2.1.25). Catalysed by L-arabonate dehydrase: RD110_12010, RD110_13305.
* Indole-3-acetaldehyde <=> Indole-3-acetate. Indole-3-acetaldehyde + NAD+ + H2O <=> Indole-3-acetate + NADH + H+ (R02678, EC 1.2.1.3). Catalysed by aldehyde dehydrogenase (NAD+): RD110_04675, RD110_13070, RD110_24395.
* (Indol-3-yl)acetamide <=> Indole-3-acetate. (Indol-3-yl)acetamide + H2O <=> Indole-3-acetate + Ammonia (R03096, EC 3.5.1.4). Catalysed by amidase: amiE, RD110_23290, RD110_24495.
* 3-Indoleacetonitrile <=> Indole-3-acetate. 3-Indoleacetonitrile + 2 H2O <=> Indole-3-acetate + Ammonia (R03093, EC 3.5.5.1). Catalysed by nitrilase: RD110_19125, RD110_25810.
* 4-Hydroxybenzoyl-CoA <=> 4-Hydroxybenzoate. 4-Hydroxybenzoyl-CoA + H2O <=> 4-Hydroxybenzoate + CoA (R01301, EC 3.1.2.23). Catalysed by 4-hydroxybenzoyl-CoA thioesterase: RD110_17125.
* 3-Oxoadipyl-CoA <=> 3-Oxoadipate. Succinyl-CoA + 3-Oxoadipate <=> Succinate + 3-Oxoadipyl-CoA (R02990, EC 2.8.3.6). Catalysed by 3-oxoadipate CoA-transferase, alpha subunit: RD110_19185; 3-oxoadipate CoA-transferase, beta subunit: RD110_19190.
* 3-Oxoadipate <=> 2-Maleylacetate. 3-Oxoadipate + NAD+ <=> 2-Maleylacetate + NADH + H+ (R02988, EC 1.3.1.32). Catalysed by maleylacetate reductase: RD110_04420.
* 3-Oxoadipate <=> 2-Maleylacetate. 3-Oxoadipate + NADP+ <=> 2-Maleylacetate + NADPH + H+ (R02989, EC 1.3.1.32). Catalysed by maleylacetate reductase: RD110_04420.
* L-Formylkynurenine <=> Formylanthranilate. L-Formylkynurenine + H2O <=> Formylanthranilate + L-Alanine (R03936, EC 3.7.1.3). Catalysed by kynureninase: RD110_19845.
* Formylanthranilate <=> Anthranilate. Formylanthranilate + H2O <=> Formate + Anthranilate (R00988, EC 3.5.1.9). Catalysed by arylformamidase: RD110_02375, RD110_08250, RD110_19115, RD110_24560.
* Anthranilate <=> L-Kynurenine. L-Kynurenine + H2O <=> Anthranilate + L-Alanine (R00987, EC 3.7.1.3). Catalysed by kynureninase: RD110_19845.
* 3-Hydroxyanthranilate <=> Cinnavalininate. 2 3-Hydroxyanthranilate + 4 Oxygen <=> Cinnavalininate + 2 Superoxide + 2 Hydrogen peroxide + 2 H+ (R02670, EC 1.11.1.21, 1.11.1.6). Catalysed by catalase: katE (RD110_04500), RD110_19420; catalase-peroxidase: RD110_25255.
* Nicotinate D-ribonucleotide <=> Nicotinate. Nicotinate D-ribonucleotide + Diphosphate + ADP + Orthophosphate <=> Nicotinate + 5-Phospho-alpha-D-ribose 1-diphosphate + ATP + H2O + H+ (R01724, EC 6.3.4.21). Catalysed by nicotinate phosphoribosyltransferase: RD110_16325.
* Nicotinate <=> Nicotinamide. Nicotinamide + H2O <=> Nicotinate + Ammonia (R01268, EC 3.5.1.19). Catalysed by nicotinamidase/pyrazinamidase: RD110_24185.
* Nicotinate D-ribonucleotide <=> Deamino-NAD+. Deamino-NAD+ + H2O <=> AMP + Nicotinate D-ribonucleotide (R03004, EC 3.6.1.22, 3.6.1.9). Catalysed by NAD+ diphosphatase: RD110_05745; nucleoside triphosphate diphosphatase: RD110_15655.
* Nicotinate D-ribonucleotide <=> Nicotinate D-ribonucleoside. Nicotinate D-ribonucleotide + H2O <=> Nicotinate D-ribonucleoside + Orthophosphate (R03346, EC 3.1.3.5). Catalysed by 5'-nucleotidase: RD110_05995; 5'/3'-nucleotidase: RD110_20955.
* NAD+ <=> NADP+. ATP + NAD+ <=> ADP + NADP+ (R00104, EC 2.7.1.23). Catalysed by NAD+ kinase: RD110_20800.
* NAD+ <=> NADP+. NADPH + NAD+ + H+ <=> NADP+ + NADH + H+ (R13176, EC 7.1.1.1). Catalysed by proton-translocating NAD(P)+ transhydrogenase subunit alpha: RD110_25190, RD110_25195; proton-translocating NAD(P)+ transhydrogenase subunit beta: RD110_25200.
* dGDP <=> dGTP. dGTP + Pyruvate <=> dGDP + Phosphoenolpyruvate (R01858, EC 2.7.1.40). Catalysed by pyruvate kinase: RD110_26030.
* dGDP <=> dGMP. ATP + dGMP <=> ADP + dGDP (R02090, EC 2.7.4.8). Catalysed by guanylate kinase: RD110_21490.
* (Alginate)n <=> Oligouronide with 4-deoxy-alpha-L-erythro-hex-4-enopyranuronosyl group (R03706, EC 4.2.2.3). Catalysed by poly(beta-D-mannuronate) lyase: RD110_25170.
* L-Alanine <=> D-Alanine (R00401, EC 5.1.1.1). Catalysed by alanine racemase: RD110_00975.
* 4-Guanidinobutanamide <=> 4-Guanidinobutanoate. 4-Guanidinobutanamide + H2O <=> 4-Guanidinobutanoate + Ammonia (R03180, EC 3.5.1.4). Catalysed by amidase: amiE, RD110_23290, RD110_24495.
* D-Arginine <=> 5-Guanidino-2-oxopentanoate. D-Arginine + 2-Oxo acid <=> 5-Guanidino-2-oxopentanoate + D-Amino acid (R02924, EC 2.6.1.21). Catalysed by D-alanine transaminase: RD110_02685.
* L-Arginine <=> Octopine. Octopine + H2O + Acceptor <=> L-Arginine + Pyruvate + Reduced acceptor (R12707). Catalysed by octopine oxidase subunit A: RD110_25665; octopine oxidase subunit B: RD110_25655.
* Indole <=> L-Tryptophan. L-Serine + Indole <=> L-Tryptophan + H2O (R00674, EC 4.2.1.20). Catalysed by tryptophan synthase alpha chain: RD110_07110; tryptophan synthase beta chain: RD110_07115.
* Pyridoxal phosphate <=> Pyridoxamine phosphate. Pyridoxamine phosphate + H2O + Oxygen <=> Pyridoxal phosphate + Ammonia + Hydrogen peroxide (R00277, EC 1.4.3.5). Catalysed by pyridoxamine 5'-phosphate oxidase: RD110_13130.
* D-Gluconic acid <=> D-Glucono-1,5-lactone. D-Glucono-1,5-lactone + H2O <=> D-Gluconic acid (R01519, EC 3.1.1.17). Catalysed by gluconolactonase: RD110_01595, RD110_07710, RD110_13800, RD110_22610.
* D-Glucono-1,5-lactone <=> beta-D-Glucose. beta-D-Glucose + NAD+ <=> D-Glucono-1,5-lactone + NADH + H+ (R01520, EC 1.1.1.47). Catalysed by glucose 1-dehydrogenase: RD110_13190.
* D-Glucono-1,5-lactone <=> beta-D-Glucose. beta-D-Glucose + NADP+ <=> D-Glucono-1,5-lactone + NADPH + H+ (R01521, EC 1.1.1.47). Catalysed by glucose 1-dehydrogenase: RD110_13190.
* D-Glucono-1,5-lactone <=> D-Glucose. D-Glucose + Ubiquinone <=> D-Glucono-1,5-lactone + Ubiquinol (R06620, EC 1.1.5.2). Catalysed by quinoprotein glucose dehydrogenase: RD110_24345.
* D-Gluconic acid <=> 6-Phospho-D-gluconate. ATP + D-Gluconic acid <=> ADP + 6-Phospho-D-gluconate (R01737, EC 2.7.1.12). Catalysed by gluconokinase: RD110_09735, RD110_13340.
* 2-Dehydro-3-deoxy-D-gluconate <=> (4S)-4,6-Dihydroxy-2,5-dioxohexanoate. 2-Dehydro-3-deoxy-D-gluconate + NAD+ <=> (4S)-4,6-Dihydroxy-2,5-dioxohexanoate + NADH + H+ (R01542, EC 1.1.1.127). Catalysed by 2-dehydro-3-deoxy-D-gluconate 5-dehydrogenase: RD110_11875.
* O-Phospho-L-serine <=> L-Cysteine. O-Phospho-L-serine + Hydrogen sulfide <=> L-Cysteine + Orthophosphate (R07274, EC 2.5.1.47). Catalysed by cysteine synthase: RD110_24155.
* dTTP <=> dTMP. dTTP + H2O <=> dTMP + Diphosphate (R11323, EC 3.6.1.9). Catalysed by nucleoside triphosphate diphosphatase: RD110_15655.
* Thymidine <=> dTMP. dTMP + H2O <=> Thymidine + Orthophosphate (R01569, EC 3.1.3.5). Catalysed by 5'-nucleotidase: RD110_05995; 5'/3'-nucleotidase: RD110_20955.
* 7,8-Diaminononanoate <=> 8-Amino-7-(carboxyamino)nonanoate. 7,8-Diaminononanoate + CO2 <=> 8-Amino-7-(carboxyamino)nonanoate (R12933, EC 6.3.3.3). Catalysed by dethiobiotin synthetase: RD110_23175.
* Pimeloyl-CoA <=> 6-Carboxyhex-2-enoyl-CoA. Pimeloyl-CoA + NAD+ <=> 6-Carboxyhex-2-enoyl-CoA + NADH + H+ (R05311, EC 1.3.1.62). Catalysed by pimeloyl-CoA dehydrogenase small subunit: RD110_19245.
* 3-Hydroxypimeloyl-CoA <=> 3-Oxopimeloyl-CoA. 3-Hydroxypimeloyl-CoA + NAD+ <=> 3-Oxopimeloyl-CoA + NADH + H+ (R05305, EC 1.1.1.35). Catalysed by 3-hydroxyacyl-CoA dehydrogenase / enoyl-CoA hydratase / 3-hydroxybutyryl-CoA epimerase: RD110_26280; 3-hydroxyacyl-CoA dehydrogenase / enoyl-CoA hydratase / 3-hydroxybutyryl-CoA epimerase / enoyl-CoA isomerase: RD110_26285; 3-hydroxyacyl-CoA dehydrogenase: RD110_04450, RD110_14115.
* 3-Oxopimeloyl-CoA <=> Glutaryl-CoA. 3-Oxopimeloyl-CoA + CoA <=> Glutaryl-CoA + Acetyl-CoA (R05586, EC 2.3.1.16). Catalysed by acetyl-CoA acyltransferase: RD110_14110, RD110_26295, RD110_04455, RD110_26450.
* Biotin <=> Biotinyl-5'-AMP. ATP + Biotin <=> Diphosphate + Biotinyl-5'-AMP (R01074, EC 6.3.4.15). Catalysed by BirA family transcriptional regulator, biotin operon repressor / biotin---[acetyl-CoA-carboxylase] ligase: RD110_26430.
* Biotinyl-5'-AMP <=> Holo-[carboxylase]. Biotinyl-5'-AMP + Apo-[carboxylase] <=> AMP + Holo-[carboxylase] (R05145, EC 6.3.4.15). Catalysed by BirA family transcriptional regulator, biotin operon repressor / biotin---[acetyl-CoA-carboxylase] ligase: RD110_26430.
* (S)-Allantoin <=> (R)(-)-Allantoin (R03925, EC 5.1.99.3). Catalysed by allantoin racemase: RD110_00305, RD110_00385, RD110_20875.
* (S)-Ureidoglycolate <=> Urea. (S)-Ureidoglycolate <=> Glyoxylate + Urea (R00776, EC 4.3.2.3). Catalysed by ureidoglycolate lyase: RD110_12760, RD110_14555.
* Urea-1-carboxylate <=> CO2. Urea-1-carboxylate + H2O <=> 2 CO2 + 2 Ammonia (R00005, EC 3.5.1.54). Catalysed by allophanate hydrolase: RD110_11400.
* Urea <=> HCO3-. Urea + 2 H2O <=> HCO3- + 2 Ammonia (R13420, EC 3.5.1.5). Catalysed by urease subunit alpha: RD110_18050; urease subunit beta: RD110_18045; urease subunit gamma: RD110_18035.
* HCO3- <=> CO2. HCO3- + H+ <=> CO2 + H2O (R10092, EC 4.2.1.1). Catalysed by carbonic anhydrase: RD110_23225; carbonic anhydrase: RD110_05380; carbonic anhydrase: RD110_10570.
* alpha-Maltose 1-phosphate <=> Amylose. alpha-Maltose 1-phosphate + Amylose(n) <=> Orthophosphate + Amylose(n+2) (R09994, EC 2.4.99.16). Catalysed by starch synthase (maltosyl-transferring): RD110_13915.
* Starch <=> Dextrin. Starch <=> Dextrin + Maltose (R02112, EC 3.2.1.1). Catalysed by maltose alpha-D-glucosyltransferase / alpha-amylase: RD110_13910.
* Maltodextrin <=> Maltose. Maltodextrin + H2O <=> Maltose (R11262, EC 3.2.1.1). Catalysed by maltose alpha-D-glucosyltransferase / alpha-amylase: RD110_13910.
* Maltose <=> D-Glucose. Maltose + H2O <=> 2 D-Glucose (R00028, EC 3.2.1.20). Catalysed by alpha-glucosidase: RD110_01405, RD110_07345.
* Maltose <=> alpha,alpha-Trehalose (R01557, EC 5.4.99.16). Catalysed by maltose alpha-D-glucosyltransferase / alpha-amylase: RD110_13910.
* Maltose <=> D-Glucose. Amylose + n D-Glucose <=> n Maltose (R05196, EC 2.4.1.25). Catalysed by 4-alpha-glucanotransferase: RD110_14395.
* S-Adenosyl-L-homocysteine <=> S-Inosyl-L-homocysteine. S-Adenosyl-L-homocysteine + H2O <=> S-Inosyl-L-homocysteine + Ammonia (R00193, EC 3.5.4.28). Catalysed by 5-methylthioadenosine/S-adenosylhomocysteine deaminase: RD110_20880.
* Tetrahydrobiopterin <=> 4a-Hydroxytetrahydrobiopterin. L-Phenylalanine + Tetrahydrobiopterin + Oxygen <=> L-Tyrosine + 4a-Hydroxytetrahydrobiopterin (R07211, EC 1.14.16.1). Catalysed by phenylalanine-4-hydroxylase: RD110_24930.
* 4a-Hydroxytetrahydrobiopterin <=> Dihydrobiopterin. 4a-Hydroxytetrahydrobiopterin <=> Dihydrobiopterin + H2O (R04734, EC 4.2.1.96). Catalysed by 4a-hydroxytetrahydrobiopterin dehydratase: RD110_10225.
* Tetrahydrobiopterin <=> 7,8-Dihydrobiopterin. Tetrahydrobiopterin + NADP+ <=> 7,8-Dihydrobiopterin + NADPH + H+ (R11765, EC 1.5.1.3). Catalysed by dihydrofolate reductase: RD110_09450.
* L-Ornithine <=> L-Proline. L-Ornithine <=> L-Proline + Ammonia (R00671, EC 4.3.1.12). Catalysed by ornithine cyclodeaminase: RD110_02890.
* O-Acetyl-L-serine <=> S-Sulfo-L-cysteine. O-Acetyl-L-serine + Thiosulfate <=> S-Sulfo-L-cysteine + Acetate (R03132, EC 2.5.1.144). Catalysed by S-sulfo-L-cysteine synthase (O-acetyl-L-serine-dependent): RD110_07500.
* Naringenin <=> Naringenin 7-O-beta-D-glucoside. Naringenin 7-O-beta-D-glucoside + H2O <=> Naringenin + beta-D-Glucose (R13081, EC 3.2.1.21). Catalysed by beta-glucosidase: RD110_20325.
* N-Acetylneuraminate <=> N-Acetyl-D-mannosamine. N-Acetylneuraminate <=> N-Acetyl-D-mannosamine + Pyruvate (R01811, EC 4.1.3.3). Catalysed by N-acetylneuraminate lyase: RD110_24825.
* (S)-4-Hydroxymandelonitrile <=> Dhurrin. Dhurrin + H2O <=> (S)-4-Hydroxymandelonitrile + beta-D-Glucose (R10035, EC 3.2.1.21). Catalysed by beta-glucosidase: RD110_20325.
* Reduced FMN <=> FMN. Reduced FMN + NADP+ <=> FMN + NADPH + H+ (R05706, EC 1.5.1.38). Catalysed by FMN reductase: RD110_12865.
* 2-Hydroxy-5-carboxymethylmuconate semialdehyde <=> 5-Carboxymethyl-2-hydroxymuconate. 2-Hydroxy-5-carboxymethylmuconate semialdehyde + NADP+ + H2O <=> 5-Carboxymethyl-2-hydroxymuconate + NADPH + H+ (R04419, EC 1.1.1.312). Catalysed by 2-hydroxy-4-carboxymuconate semialdehyde hemiacetal dehydrogenase: RD110_16975.
* S-(Hydroxymethyl)glutathione <=> S-Formylglutathione. S-(Hydroxymethyl)glutathione + NAD+ <=> S-Formylglutathione + NADH + H+ (R06983, EC 1.1.1.284). Catalysed by S-(hydroxymethyl)glutathione dehydrogenase / alcohol dehydrogenase: RD110_16350.
* S-Formylglutathione <=> Formate. S-Formylglutathione + H2O <=> Formate + Glutathione (R00527, EC 3.1.2.12). Catalysed by S-formylglutathione hydrolase: RD110_16355.
* D-Galacturonate <=> D-Galactaro-1,5-lactone. D-Galacturonate + NAD+ <=> D-Galactaro-1,5-lactone + NADH + H+ (R10841, EC 1.1.1.203). Catalysed by uronate dehydrogenase: RD110_11815.
* D-Galactaro-1,5-lactone <=> D-Galactaro-1,4-lactone (R10846, EC 5.4.1.4). Catalysed by D-galactarolactone isomerase: RD110_00370.
* Molybdoenzyme molybdenum cofactor <=> Guanylyl molybdenum cofactor. Molybdoenzyme molybdenum cofactor + GTP <=> Guanylyl molybdenum cofactor + Diphosphate (R11581, EC 2.7.7.77). Catalysed by molybdenum cofactor guanylyltransferase: RD110_13060.
* Molybdoenzyme molybdenum cofactor <=> Cytidylyl molybdenum cofactor. Molybdoenzyme molybdenum cofactor + CTP <=> Cytidylyl molybdenum cofactor + Diphosphate (R11582, EC 2.7.7.76). Catalysed by molybdenum cofactor cytidylyltransferase: RD110_13135.
* Ureidoacrylate <=> Aminoacrylate. Ureidoacrylate + H2O <=> Aminoacrylate + Carbamate (R09980, EC 3.5.1.110). Catalysed by ureidoacrylate peracid hydrolase: RD110_26320.
* 5-Oxoproline <=> L-Glutamate. ATP + 5-Oxoproline + 2 H2O <=> ADP + Orthophosphate + L-Glutamate (R00251, EC 3.5.2.9). Catalysed by 5-oxoprolinase (ATP-hydrolysing): RD110_05920; 5-oxoprolinase (ATP-hydrolysing) subunit A: RD110_09675; 5-oxoprolinase (ATP-hydrolysing) subunit C: RD110_09685.
* Propanoate <=> Propanoyl-CoA. ATP + Propanoate + CoA <=> AMP + Diphosphate + Propanoyl-CoA (R00925, EC 6.2.1.1, 6.2.1.17). Catalysed by acetyl-CoA synthetase: RD110_11125; propionyl-CoA synthetase: RD110_08955.
* Propanoate <=> Propanoyl-CoA. Acetyl-CoA + Propanoate <=> Acetate + Propanoyl-CoA (R00928, EC 2.8.3.1). Catalysed by propionate CoA-transferase: RD110_01565, RD110_15095.
* Propanoate <=> Propanoyl phosphate. ATP + Propanoate <=> ADP + Propanoyl phosphate (R01353, EC 2.7.2.1). Catalysed by acetate kinase: RD110_22860.
* D-Tagatose 6-phosphate <=> D-Tagatose 1,6-bisphosphate. D-Tagatose 6-phosphate + ATP <=> D-Tagatose 1,6-bisphosphate + ADP (R03236, EC 2.7.1.11). Catalysed by ATP-dependent phosphofructokinase / diphosphate-dependent phosphofructokinase: RD110_01525.
* myo-Inositol 4-phosphate <=> myo-Inositol. myo-Inositol 4-phosphate + H2O <=> myo-Inositol + Orthophosphate (R01186, EC 3.1.3.25). Catalysed by myo-inositol-1(or 4)-monophosphatase: RD110_03830, RD110_09845.
* 4-Aminobutyraldehyde <=> 4-Aminobutanoate. 4-Aminobutyraldehyde + NADP+ + H2O <=> 4-Aminobutanoate + NADPH + H+ (R01986, EC 1.2.1.3). Catalysed by aldehyde dehydrogenase (NAD+): RD110_04675, RD110_13070, RD110_24395.
* 4-Aminobutyraldehyde <=> 4-Aminobutanoate. 4-Aminobutyraldehyde + NAD+ + H2O <=> 4-Aminobutanoate + NADH + H+ (R02549, EC 1.2.1.3). Catalysed by aldehyde dehydrogenase (NAD+): RD110_04675, RD110_13070, RD110_24395.
* 5-Hydroxy-N-formylkynurenine <=> 5-Hydroxykynurenine. 5-Hydroxy-N-formylkynurenine + H2O <=> 5-Hydroxykynurenine + Formate (R04911, EC 3.5.1.9). Catalysed by arylformamidase: RD110_02375, RD110_08250, RD110_19115, RD110_24560.
* 3,4-Dihydroxymandelaldehyde <=> 3,4-Dihydroxyphenylethyleneglycol. 3,4-Dihydroxyphenylethyleneglycol + NAD+ <=> 3,4-Dihydroxymandelaldehyde + NADH + H+ (R04880, EC 1.1.1.1). Catalysed by S-(hydroxymethyl)glutathione dehydrogenase / alcohol dehydrogenase: RD110_16350; alcohol dehydrogenase, propanol-preferring: RD110_08670, RD110_14940.
* Creatinine <=> Creatine. Creatinine + H2O <=> Creatine (R01884, EC 3.5.2.10). Catalysed by creatinine amidohydrolase: RD110_01055, RD110_04730.
* Creatinine <=> N-Methylhydantoin. Creatinine + H2O <=> N-Methylhydantoin + Ammonia (R02922, EC 3.5.4.21). Catalysed by cytosine/creatinine deaminase: RD110_13475.
* L-Glutamate 5-semialdehyde <=> L-Glutamate. L-Glutamate 5-semialdehyde + NAD+ + H2O <=> L-Glutamate + NADH + H+ (R00245, EC 1.2.1.88). Catalysed by RHH-type transcriptional regulator, proline utilization regulon repressor / proline dehydrogenase / delta 1-pyrroline-5-carboxylate dehydrogenase: putA.
* Parapyruvate <=> Pyruvate. Parapyruvate <=> 2 Pyruvate (R00008, EC 4.1.3.17). Catalysed by 4-hydroxy-4-methyl-2-oxoglutarate aldolase: RD110_00780, RD110_09385, RD110_16995, RD110_22635.
* Galactitol <=> D-Tagatose. Galactitol + NAD+ <=> D-Tagatose + NADH + H+ (R02928, EC 1.1.1.16). Catalysed by galactitol 2-dehydrogenase / sorbitol dehydrogenase: RD110_06715.
* Arabinan <=> L-Arabinose. Arabinan + H2O <=> Arabinan + L-Arabinose (R01762, EC 3.2.1.55). Catalysed by alpha-L-arabinofuranosidase: RD110_25310.
* Lactose <=> alpha-D-Glucose + D-Galactose. Lactose + H2O <=> alpha-D-Glucose + D-Galactose (R01678, EC 3.2.1.23). Catalysed by beta-galactosidase: RD110_20320.
* sn-Glycerol 3-phosphate <=> Glycerone phosphate. sn-Glycerol 3-phosphate + NAD+ <=> Glycerone phosphate + NADH + H+ (R00842, EC 1.1.1.94). Catalysed by glycerol-3-phosphate dehydrogenase (NAD(P)+): RD110_08360.
* sn-Glycerol 3-phosphate <=> Glycerone phosphate. sn-Glycerol 3-phosphate + NADP+ <=> Glycerone phosphate + NADPH + H+ (R00844, EC 1.1.1.94). Catalysed by glycerol-3-phosphate dehydrogenase (NAD(P)+): RD110_08360.
* sn-Glycerol 3-phosphate <=> Glycerol. ATP + Glycerol <=> ADP + sn-Glycerol 3-phosphate (R00847, EC 2.7.1.30). Catalysed by glycerol kinase: RD110_02270.
* sn-Glycerol 3-phosphate <=> Glycerone phosphate. sn-Glycerol 3-phosphate + FAD <=> Glycerone phosphate + FADH2 (R00848, EC 1.1.5.3). Catalysed by glycerol-3-phosphate dehydrogenase: RD110_02310.
* sn-Glycerol 3-phosphate <=> 1-Acyl-sn-glycerol 3-phosphate. Acyl phosphate + sn-Glycerol 3-phosphate <=> 1-Acyl-sn-glycerol 3-phosphate + Orthophosphate (R12241, EC 2.3.1.275). Catalysed by acyl phosphate:glycerol-3-phosphate acyltransferase: RD110_09220.
* 1-Organyl-2-lyso-sn-glycero-3-phosphocholine <=> 1-Radyl-2-acyl-sn-glycero-3-phosphocholine. 1-Radyl-2-acyl-sn-glycero-3-phosphocholine + H2O <=> 1-Organyl-2-lyso-sn-glycero-3-phosphocholine + Carboxylate (R07387, EC 3.1.1.4). Catalysed by phospholipase A1/A2: RD110_24720.
* 1,2-Diacyl-sn-glycerol <=> Phosphatidate. ATP + 1,2-Diacyl-sn-glycerol <=> ADP + Phosphatidate (R02240, EC 2.7.1.107). Catalysed by diacylglycerol kinase (ATP): RD110_14235.
* 1-Aminocyclopropane-1-carboxylate <=> 2-Oxobutanoate. 1-Aminocyclopropane-1-carboxylate + H2O <=> 2-Oxobutanoate + Ammonia (R00997, EC 3.5.99.7). Catalysed by 1-aminocyclopropane-1-carboxylate deaminase: RD110_16790.
* Pectate <=> 4-(4-Deoxy-alpha-D-gluc-4-enuronosyl)-D-galacturonate. Pectate <=> 4-(4-Deoxy-alpha-D-gluc-4-enuronosyl)-D-galacturonate + Pectate (R02361, EC 4.2.2.2). Catalysed by pectate lyase: RD110_11905.
* 4-(4-Deoxy-alpha-D-gluc-4-enuronosyl)-D-galacturonate <=> 5-Dehydro-4-deoxy-D-glucuronate. 4-(4-Deoxy-alpha-D-gluc-4-enuronosyl)-D-galacturonate <=> 2 5-Dehydro-4-deoxy-D-glucuronate (R04382, EC 4.2.2.6). Catalysed by oligogalacturonide lyase: RD110_11900.
* 5-Dehydro-4-deoxy-D-glucuronate <=> (4S)-4,6-Dihydroxy-2,5-dioxohexanoate (R04383, EC 5.3.1.17). Catalysed by 4-deoxy-L-threo-5-hexosulose-uronate ketol-isomerase: RD110_11870.
* Digalacturonate <=> 4-Deoxy-L-threo-hex-4-enopyranuronate. Digalacturonate <=> 4-Deoxy-L-threo-hex-4-enopyranuronate + D-Galacturonate (R13198, EC 4.2.2.6). Catalysed by oligogalacturonide lyase: RD110_11900.
* 4-Deoxy-L-threo-hex-4-enopyranuronate <=> 5-Dehydro-4-deoxy-D-glucuronate (R13196, EC 4.2.99.25). Catalysed by unsaturated pyranuronate lyase: RD110_11865.
* Ethanolamine <=> Acetaldehyde. Ethanolamine <=> Acetaldehyde + Ammonia (R00749, EC 4.3.1.7). Catalysed by ethanolamine ammonia-lyase large subunit: RD110_06010; ethanolamine ammonia-lyase small subunit: RD110_06015.
* CDP-diacylglycerol <=> Phosphatidylglycerophosphate. CDP-diacylglycerol + sn-Glycerol 3-phosphate <=> CMP + Phosphatidylglycerophosphate (R01801, EC 2.7.8.5). Catalysed by CDP-diacylglycerol---glycerol-3-phosphate 3-phosphatidyltransferase: RD110_18875, RD110_21125.
* Phosphatidylglycerophosphate <=> Phosphatidylglycerol. Phosphatidylglycerophosphate + H2O <=> Phosphatidylglycerol + Orthophosphate (R02029, EC 3.1.3.27). Catalysed by phosphatidylglycerophosphatase A: RD110_26195.
* CDP-diacylglycerol + Phosphatidylglycerol <=> Cardiolipin. Phosphatidylglycerol + CDP-diacylglycerol <=> Cardiolipin + CMP (R02030, EC 2.7.8.41). Catalysed by cardiolipin synthase (CMP-forming): RD110_18875.
* Cardiolipin <=> Phosphatidylglycerol. 2 Phosphatidylglycerol <=> Cardiolipin + Glycerol (R07390, EC 2.7.8.-). Catalysed by cardiolipin synthase A/B: RD110_00085, RD110_08275, RD110_12880, RD110_16775, RD110_17055.
* Cardiolipin <=> Phosphatidylglycerol. Phosphatidylglycerol + Phosphatidylethanolamine <=> Cardiolipin + Ethanolamine (R11062, EC 2.7.8.-). Catalysed by cardiolipin synthase C: RD110_05155.
* D-Glucose 6-phosphate <=> D-Glucose. ATP + D-Glucose <=> ADP + D-Glucose 6-phosphate (R00299, EC 2.7.1.2). Catalysed by glucokinase: RD110_05480.
* D-Glucose 6-phosphate <=> D-Fructose 6-phosphate (R00771, EC 5.3.1.9). Catalysed by glucose-6-phosphate isomerase: RD110_06175.
* D-Ornithine <=> 5-Amino-2-oxopentanoic acid. D-Ornithine + 2-Oxo acid <=> 5-Amino-2-oxopentanoic acid + D-Amino acid (R02459, EC 2.6.1.21). Catalysed by D-alanine transaminase: RD110_02685.
* Lactosylceramide <=> Glucosylceramide. Lactosylceramide + H2O <=> Glucosylceramide + D-Galactose (R03355, EC 3.2.1.23). Catalysed by beta-galactosidase: RD110_20320.
* Glutathione <=> Cys-Gly. Glutathione + H2O <=> Cys-Gly + L-Glutamate (R00494, EC 3.4.19.13). Catalysed by gamma-glutamyltranspeptidase / glutathione hydrolase: RD110_03275, RD110_03490, RD110_05800, RD110_07610, RD110_11335, RD110_26820.
* Cys-Gly <=> Glycine + L-Cysteine. Cys-Gly + H2O <=> L-Cysteine + Glycine (R00899, EC 3.4.11.1, 3.4.11.2). Catalysed by leucyl aminopeptidase: RD110_13780; aminopeptidase N: RD110_09190.
* Glutathione <=> (5-L-Glutamyl)-L-amino acid. Glutathione + L-Amino acid <=> Cys-Gly + (5-L-Glutamyl)-L-amino acid (R01262, EC 2.3.2.2). Catalysed by gamma-glutamyltranspeptidase / glutathione hydrolase: RD110_03275, RD110_03490, RD110_05800, RD110_07610, RD110_11335, RD110_26820.
* Glutathione <=> R-S-Glutathione. RX + Glutathione <=> Halide + R-S-Glutathione (R03522, EC 2.5.1.18). Catalysed by glutathione S-transferase: RD110_00480, RD110_01800, RD110_04775, RD110_06470, RD110_09540, RD110_16430, RD110_26205.
* R-S-Glutathione <=> R-S-Cysteinylglycine. R-S-Glutathione + H2O <=> R-S-Cysteinylglycine + L-Glutamate (R03916, EC 2.3.2.2). Catalysed by gamma-glutamyltranspeptidase / glutathione hydrolase: RD110_03275, RD110_03490, RD110_05800, RD110_07610, RD110_11335, RD110_26820.
* R-S-Cysteinylglycine <=> S-Substituted L-cysteine. R-S-Cysteinylglycine + H2O <=> S-Substituted L-cysteine + Glycine (R04951, EC 3.4.11.1, 3.4.11.2). Catalysed by leucyl aminopeptidase: RD110_13780; aminopeptidase N: RD110_09190.
* Glutathione disulfide <=> Glutathione. 2 Glutathione + NADP+ <=> Glutathione disulfide + NADPH + H+ (R00115, EC 1.8.1.7). Catalysed by glutathione reductase (NADPH): RD110_25880.
* Glutathione <=> 5-Oxoproline + Cys-Gly. Glutathione <=> Cys-Gly + 5-Oxoproline (R11861, EC 4.3.2.7). Catalysed by glutathione-specific gamma-glutamylcyclotransferase: RD110_13140.
* Glutathione disulfide <=> Glutathione. Hydrogen peroxide + 2 Glutathione <=> Glutathione disulfide + 2 H2O (R00274, EC 1.11.1.9). Catalysed by glutathione peroxidase: RD110_00965, RD110_25590.
* Glutathione disulfide <=> Glutathione. 2 Glutathione + ROOH <=> Glutathione disulfide + H2O + ROH (R12578, EC 1.11.1.27). Catalysed by glutaredoxin/glutathione-dependent peroxiredoxin: RD110_01965.
* L-Fucose <=> L-Fucono-1,5-lactone. L-Fucose + NAD+ <=> L-Fucono-1,5-lactone + NADH + H+ (R08926, EC 1.1.1.122). Catalysed by D-threo-aldose 1-dehydrogenase: RD110_26610.
* L-Fucono-1,5-lactone <=> L-Fuconate. L-Fucono-1,5-lactone + H2O <=> L-Fuconate (R10689, EC 3.1.1.120). Catalysed by L-fucono-1,5-lactonase: RD110_26605.
* Nitroalkane <=> Nitrite. Ethylnitronate + Oxygen + Reduced FMN <=> Acetaldehyde + Nitrite + FMN + H2O (R00025, EC 1.13.12.16). Catalysed by nitronate monooxygenase: RD110_06345, RD110_16435.
* (R)-Malate <=> Pyruvate. (R)-Malate + NAD+ <=> Pyruvate + CO2 + NADH + H+ (R00215, EC 1.1.1.83). Catalysed by tartrate dehydrogenase/decarboxylase / D-malate dehydrogenase: RD110_14880, RD110_18865, RD110_24355.
* 4-Carboxy-4-hydroxy-2-oxoadipate <=> Oxaloacetate. 4-Carboxy-4-hydroxy-2-oxoadipate <=> Oxaloacetate + Pyruvate (R00350, EC 4.1.3.17). Catalysed by 4-hydroxy-4-methyl-2-oxoglutarate aldolase: RD110_00780, RD110_09385, RD110_16995, RD110_22635.
* 4-Hydroxy-2-oxoglutarate <=> Glyoxylate. 4-Hydroxy-2-oxoglutarate <=> Pyruvate + Glyoxylate (R00470, EC 4.1.3.42). Catalysed by 2-dehydro-3-deoxyphosphogluconate aldolase / (4S)-4-hydroxy-2-oxoglutarate aldolase: RD110_13155.
* L-Asparagine <=> L-Aspartate. L-Asparagine + H2O <=> L-Aspartate + Ammonia (R00485, EC 3.5.1.1, 3.5.1.38). Catalysed by L-asparaginase: RD110_16040; glutamin-(asparagin-)ase: RD110_23305; L-asparaginase / beta-aspartyl-peptidase: RD110_17380.
* Formamide <=> Ammonia. Formamide + H2O <=> Formate + Ammonia (R00524, EC 3.5.1.49). Catalysed by formamidase: RD110_00820.
* Nitrile <=> Ammonia. Nitrile + 2 H2O <=> Carboxylate + Ammonia (R00540, EC 3.5.5.1). Catalysed by nitrilase: RD110_19125, RD110_25810.
* L-Asparagine <=> L-Aspartate. ATP + L-Aspartate + L-Glutamine + H2O <=> AMP + Diphosphate + L-Asparagine + L-Glutamate (R00578, EC 6.3.5.4). Catalysed by asparagine synthase (glutamine-hydrolysing): RD110_21580, RD110_21600.
* ITP <=> IMP. ITP + H2O <=> IMP + Diphosphate (R00720, EC 3.6.1.66). Catalysed by XTP/dITP diphosphohydrolase: RD110_21465; nucleoside triphosphate diphosphatase: RD110_15655.
* ITP <=> IDP. ATP + IDP <=> ADP + ITP (R00722, EC 2.7.4.6). Catalysed by nucleoside-diphosphate kinase: RD110_18270.
* Ethanol <=> Acetaldehyde. Ethanol + NADP+ <=> Acetaldehyde + NADPH + H+ (R00746, EC 1.1.1.2). Catalysed by alcohol dehydrogenase (NADP+): RD110_03290.
* Ethanol <=> Acetaldehyde. Ethanol + NAD+ <=> Acetaldehyde + NADH + H+ (R00754, EC 1.1.1.1). Catalysed by S-(hydroxymethyl)glutathione dehydrogenase / alcohol dehydrogenase: RD110_16350; alcohol dehydrogenase, propanol-preferring: RD110_08670, RD110_14940; alcohol / (R,R)-butanediol / aldehyde dehydrogenase: RD110_08865.
* Mannitol <=> D-Fructose. Mannitol + NAD+ <=> D-Fructose + NADH + H+ (R00868, EC 1.1.1.11). Catalysed by D-arabinitol 4-dehydrogenase: RD110_06710.
* D-Sorbitol <=> D-Fructose. D-Sorbitol + NAD+ <=> D-Fructose + NADH + H+ (R00875, EC 1.1.1.-). Catalysed by galactitol 2-dehydrogenase / sorbitol dehydrogenase: RD110_06715.
* Dolichyl phosphate D-mannose <=> GDP-mannose + Dolichyl phosphate. GDP-mannose + Dolichyl phosphate <=> GDP + Dolichyl phosphate D-mannose (R01009, EC 2.4.1.83). Catalysed by dolichol-phosphate mannosyltransferase: RD110_04310.
* D-Ribose <=> D-Ribose 5-phosphate. ATP + D-Ribose <=> ADP + D-Ribose 5-phosphate (R01051, EC 2.7.1.15). Catalysed by ribokinase: RD110_02555.
* ADP-ribose <=> D-Ribose 5-phosphate. ADP-ribose + H2O <=> AMP + D-Ribose 5-phosphate (R01054, EC 3.6.1.13, 3.6.1.-). Catalysed by ADP-ribose diphosphatase: RD110_11390, RD110_17230.
* O-Acetyl-L-homoserine <=> L-Homocysteine. O-Acetyl-L-homoserine + Hydrogen sulfide <=> L-Homocysteine + Acetate (R01287, EC 2.5.1.49). Catalysed by O-acetylhomoserine (thiol)-lyase: RD110_09525, RD110_14265.
* Phenyllactate <=> Phenylpyruvate. Phenyllactate + NAD+ <=> Phenylpyruvate + NADH + H+ (R01370, EC 1.1.1.237). Catalysed by hydroxycarboxylate dehydrogenase B: RD110_04390.
* Phenyllactate <=> Phenylpyruvate. Phenyllactate + NADP+ <=> Phenylpyruvate + NADPH + H+ (R01371, EC 1.1.1.237). Catalysed by hydroxycarboxylate dehydrogenase B: RD110_04390.
* Acyl-[acyl-carrier protein] <=> trans-2,3-Dehydroacyl-[acyl-carrier protein]. Acyl-[acyl-carrier protein] + NADP+ <=> trans-2,3-Dehydroacyl-[acyl-carrier protein] + NADPH + H+ (R01404, EC 1.3.1.10). Catalysed by enoyl-[acyl-carrier protein] reductase I: RD110_14510.
* 5-Methylcytosine <=> Thymine. 5-Methylcytosine + H2O <=> Thymine + Ammonia (R01411, EC 3.5.4.1). Catalysed by cytosine/creatinine deaminase: RD110_13475.
* D-Xylose <=> D-Xylonolactone. D-Xylose + NAD+ <=> D-Xylonolactone + NADH + H+ (R01429, EC 1.1.1.175). Catalysed by D-xylose 1-dehydrogenase: RD110_12065.
* D-Xylonolactone <=> D-Xylonate. D-Xylonolactone + H2O <=> D-Xylonate (R02427, EC 3.1.1.110). Catalysed by xylono-1,5-lactonase: RD110_12070.
